L_lactis_3A (DriesClose/Validation-PaRMMoSaHN), a genome-scale metabolic model of an organism or community that the file does not name: subsystems with one or two reactions (part 1 of 4)

- H+ + Pyruvate + TPP -> CO2 + 2-Hydroxyethyl-ThPP in the cytosol. pyruvate:thiamin diphosphate acetaldehydetransferase (decarboxylating) (EC 2.2.1.6, 4.1.3.18), encoded by EABAIN_00235 and (EABAIN_00240 or EABAIN_06480) and (EABAIN_06315 or EABAIN_06475 or EABAIN_11345).
Subsystem: pyruvate fermentation to acetoin III

- H+ + Pyruvate + TPP -> CO2 + 2-Hydroxyethyl-ThPP in the cytosol. pyruvate:thiamin diphosphate acetaldehydetransferase (decarboxylating) (EC 2.2.1.6, 4.1.3.18), encoded by EABAIN_00235 and (EABAIN_00240 or EABAIN_06480) and (EABAIN_06315 or EABAIN_06475 or EABAIN_11345).
Subsystem: acetaldehyde biosynthesis II

- O2 + 2 2-Nitropropane -> 2 H+ + 2 Nitrite + 2 Acetone in the cytosol. 2-Nitropropane:oxygen 2-oxidoreductase (EC 1.13.12.16, 1.13.11.32), encoded by EABAIN_09745.
Subsystem: alkylnitronates degradation

- 2 Melitose <-> Sucrose + 1F-alpha-D-Galactosylraffinose in the cytosol. raffinose:raffinose 1F-alpha-D-galactosyltransferase (EC 2.4.1.166), encoded by EABAIN_01225.
- 2 Melitose <-> Sucrose + 3F-alpha-D-Galactosylraffinose in the cytosol. raffinose:raffinose 3F-alpha-D-galactosyltransferase (EC 2.4.1.166), encoded by EABAIN_01225.
Subsystem: lychnose and isolychnose biosynthesis

- 2 Melitose <-> Sucrose + 1F-alpha-D-Galactosylraffinose in the cytosol. raffinose:raffinose 1F-alpha-D-galactosyltransferase (EC 2.4.1.166), encoded by EABAIN_01225.
- 2 Melitose <-> Sucrose + 3F-alpha-D-Galactosylraffinose in the cytosol. raffinose:raffinose 3F-alpha-D-galactosyltransferase (EC 2.4.1.166), encoded by EABAIN_01225.
Subsystem: stellariose and mediose biosynthesis

- 4 H+ + O2 + 4 Fe2+ -> 2 H2O + 4 fe3 in the cytosol. Fe(II):oxygen oxidoreductase (EC 1.16.3.1), encoded by EABAIN_12790.
Subsystem: BACTERIOFERRITIN-PWY

- H2O + ATP -> Phosphate + H+ + ADP in the cytosol. ATP phosphohydrolase (protein-secreting) (EC 7.1.2.2, 3.6.3.14), encoded by (EABAIN_09625 and EABAIN_09635) or EABAIN_01215 or EABAIN_01505 or EABAIN_01510 or EABAIN_01770 or EABAIN_01775 or EABAIN_03895 or EABAIN_05365 or EABAIN_05520 or EABAIN_06840 or EABAIN_06845 or EABAIN_09280 or EABAIN_09285 or EABAIN_09605 or EABAIN_09790.
- H2O [cytosol] + ATP [cytosol] + kdo2-lipid a [cytosol] -> Phosphate [cytosol] + H+ [cytosol] + ADP [cytosol] + kdo2-lipid a [extracellular space]. ATP phosphohydrolase (lipopolysaccharide-exporting) (EC 7.5.2.5, 3.6.3.39), encoded by EABAIN_03895.
Subsystem: PWY2B4Q-9

- H2O + ATP -> Phosphate + H+ + ADP in the cytosol. ATP phosphohydrolase (protein-secreting) (EC 7.1.2.2, 3.6.3.14), encoded by (EABAIN_09625 and EABAIN_09635) or EABAIN_01215 or EABAIN_01505 or EABAIN_01510 or EABAIN_01770 or EABAIN_01775 or EABAIN_03895 or EABAIN_05365 or EABAIN_05520 or EABAIN_06840 or EABAIN_06845 or EABAIN_09280 or EABAIN_09285 or EABAIN_09605 or EABAIN_09790.
- H2O [cytosol] + ATP [cytosol] + fe3 [extracellular space] -> Phosphate [cytosol] + H+ [cytosol] + fe3 [cytosol] + ADP [cytosol]. ATP phosphohydrolase (ferric-ion-transporting) (EC 3.6.3.30, 7.2.2.e), encoded by EABAIN_01510 or EABAIN_01715 or EABAIN_01860 or EABAIN_01870 or EABAIN_02315 or EABAIN_03895 or EABAIN_04460 or EABAIN_06205 or EABAIN_07085 or EABAIN_07090 or EABAIN_07095 or EABAIN_12835.
Subsystem: arsenate detoxification III (mycothiol)

- H2O + ATP -> Phosphate + H+ + ADP in the cytosol. ATP phosphohydrolase (protein-secreting) (EC 7.1.2.2, 3.6.3.14), encoded by (EABAIN_09625 and EABAIN_09635) or EABAIN_01215 or EABAIN_01505 or EABAIN_01510 or EABAIN_01770 or EABAIN_01775 or EABAIN_03895 or EABAIN_05365 or EABAIN_05520 or EABAIN_06840 or EABAIN_06845 or EABAIN_09280 or EABAIN_09285 or EABAIN_09605 or EABAIN_09790.
- H2O [cytosol] + ATP [cytosol] + Puromycin [cytosol] -> Phosphate [cytosol] + H+ [cytosol] + ADP [cytosol] + Puromycin [extracellular space]. xenobiotic-transporting ATPase (EC 7.6.2.2, 3.6.3.44), encoded by EABAIN_01505 or EABAIN_01510 or EABAIN_01770 or EABAIN_01775 or EABAIN_03895 or EABAIN_06840 or EABAIN_06845.
Subsystem: oleandomycin activation/inactivation

- H2O + ATP -> Phosphate + H+ + ADP in the cytosol. ATP phosphohydrolase (protein-secreting) (EC 7.1.2.2, 3.6.3.14), encoded by (EABAIN_09625 and EABAIN_09635) or EABAIN_01215 or EABAIN_01505 or EABAIN_01510 or EABAIN_01770 or EABAIN_01775 or EABAIN_03895 or EABAIN_05365 or EABAIN_05520 or EABAIN_06840 or EABAIN_06845 or EABAIN_09280 or EABAIN_09285 or EABAIN_09605 or EABAIN_09790.
- H2O [cytosol] + ATP [cytosol] + fe3 [extracellular space] -> Phosphate [cytosol] + H+ [cytosol] + fe3 [cytosol] + ADP [cytosol]. ATP phosphohydrolase (ferric-ion-transporting) (EC 3.6.3.30, 7.2.2.e), encoded by EABAIN_01510 or EABAIN_01715 or EABAIN_01860 or EABAIN_01870 or EABAIN_02315 or EABAIN_03895 or EABAIN_04460 or EABAIN_06205 or EABAIN_07085 or EABAIN_07090 or EABAIN_07095 or EABAIN_12835.
Subsystem: arsenate detoxification II

- H2O + ATP -> Phosphate + H+ + ADP in the cytosol. ATP phosphohydrolase (protein-secreting) (EC 7.1.2.2, 3.6.3.14), encoded by (EABAIN_09625 and EABAIN_09635) or EABAIN_01215 or EABAIN_01505 or EABAIN_01510 or EABAIN_01770 or EABAIN_01775 or EABAIN_03895 or EABAIN_05365 or EABAIN_05520 or EABAIN_06840 or EABAIN_06845 or EABAIN_09280 or EABAIN_09285 or EABAIN_09605 or EABAIN_09790.
- H2O [cytosol] + ATP [cytosol] + fe3 [extracellular space] -> Phosphate [cytosol] + H+ [cytosol] + fe3 [cytosol] + ADP [cytosol]. ATP phosphohydrolase (ferric-ion-transporting) (EC 3.6.3.30, 7.2.2.e), encoded by EABAIN_01510 or EABAIN_01715 or EABAIN_01860 or EABAIN_01870 or EABAIN_02315 or EABAIN_03895 or EABAIN_04460 or EABAIN_06205 or EABAIN_07085 or EABAIN_07090 or EABAIN_07095 or EABAIN_12835.
Subsystem: roxarsone degradation I

- H2O + ATP -> Phosphate + H+ + ADP in the cytosol. ATP phosphohydrolase (protein-secreting) (EC 7.1.2.2, 3.6.3.14), encoded by (EABAIN_09625 and EABAIN_09635) or EABAIN_01215 or EABAIN_01505 or EABAIN_01510 or EABAIN_01770 or EABAIN_01775 or EABAIN_03895 or EABAIN_05365 or EABAIN_05520 or EABAIN_06840 or EABAIN_06845 or EABAIN_09280 or EABAIN_09285 or EABAIN_09605 or EABAIN_09790.
- H2O [cytosol] + ATP [cytosol] + kdo2-lipid a [cytosol] -> Phosphate [cytosol] + H+ [cytosol] + ADP [cytosol] + kdo2-lipid a [extracellular space]. ATP phosphohydrolase (lipopolysaccharide-exporting) (EC 7.5.2.5, 3.6.3.39), encoded by EABAIN_03895.
Subsystem: PWY-8421

- H2O + ATP -> Phosphate + H+ + ADP in the cytosol. ATP phosphohydrolase (protein-secreting) (EC 7.1.2.2, 3.6.3.14), encoded by (EABAIN_09625 and EABAIN_09635) or EABAIN_01215 or EABAIN_01505 or EABAIN_01510 or EABAIN_01770 or EABAIN_01775 or EABAIN_03895 or EABAIN_05365 or EABAIN_05520 or EABAIN_06840 or EABAIN_06845 or EABAIN_09280 or EABAIN_09285 or EABAIN_09605 or EABAIN_09790.
- H2O [cytosol] + ATP [cytosol] + kdo2-lipid a [cytosol] -> Phosphate [cytosol] + H+ [cytosol] + ADP [cytosol] + kdo2-lipid a [extracellular space]. ATP phosphohydrolase (lipopolysaccharide-exporting) (EC 7.5.2.5, 3.6.3.39), encoded by EABAIN_03895.
Subsystem: PWY-8422

- H2O + ATP -> Phosphate + H+ + ADP in the cytosol. ATP phosphohydrolase (protein-secreting) (EC 7.1.2.2, 3.6.3.14), encoded by (EABAIN_09625 and EABAIN_09635) or EABAIN_01215 or EABAIN_01505 or EABAIN_01510 or EABAIN_01770 or EABAIN_01775 or EABAIN_03895 or EABAIN_05365 or EABAIN_05520 or EABAIN_06840 or EABAIN_06845 or EABAIN_09280 or EABAIN_09285 or EABAIN_09605 or EABAIN_09790.
- H2O [cytosol] + ATP [cytosol] + kdo2-lipid a [cytosol] -> Phosphate [cytosol] + H+ [cytosol] + ADP [cytosol] + kdo2-lipid a [extracellular space]. ATP phosphohydrolase (lipopolysaccharide-exporting) (EC 7.5.2.5, 3.6.3.39), encoded by EABAIN_03895.
Subsystem: PWY-8423

- H2O + ATP -> Phosphate + H+ + ADP in the cytosol. ATP phosphohydrolase (protein-secreting) (EC 7.1.2.2, 3.6.3.14), encoded by (EABAIN_09625 and EABAIN_09635) or EABAIN_01215 or EABAIN_01505 or EABAIN_01510 or EABAIN_01770 or EABAIN_01775 or EABAIN_03895 or EABAIN_05365 or EABAIN_05520 or EABAIN_06840 or EABAIN_06845 or EABAIN_09280 or EABAIN_09285 or EABAIN_09605 or EABAIN_09790.
- H2O [cytosol] + ATP [cytosol] + Phosphate [extracellular space] -> 2 Phosphate [cytosol] + H+ [cytosol] + ADP [cytosol]. phosphate-transporting ATPase (EC 3.6.3.27, 3.A.1.7.-, 7.3.2.1), encoded by EABAIN_01715 or EABAIN_02315 or EABAIN_05365 or EABAIN_06205 or EABAIN_09280 or EABAIN_09285 or EABAIN_09605 or EABAIN_09790 or EABAIN_12315.
Subsystem: PI-ABC-TRANS

- H2O + ATP -> Phosphate + H+ + ADP in the cytosol. ATP phosphohydrolase (protein-secreting) (EC 7.1.2.2, 3.6.3.14), encoded by (EABAIN_09625 and EABAIN_09635) or EABAIN_01215 or EABAIN_01505 or EABAIN_01510 or EABAIN_01770 or EABAIN_01775 or EABAIN_03895 or EABAIN_05365 or EABAIN_05520 or EABAIN_06840 or EABAIN_06845 or EABAIN_09280 or EABAIN_09285 or EABAIN_09605 or EABAIN_09790.
- Phosphate [cytosol] + H+ [cytosol] + ADP [cytosol] + 4 Na+ [extracellular space] -> H2O [cytosol] + ATP [cytosol] + 4 Na+ [cytosol]. Na+ F1FO ATP synthase (EC 7.2.2.1, 3.6.3.15), encoded by EABAIN_09625 and EABAIN_09635.
Subsystem: NA-F0F1ATPSYN

- 2 fe3 + NADH -> H+ + 2 Fe2+ + NAD in the cytosol. Fe2+:NAD+ oxidoreductase (EC 1.16.1.7), no gene assigned.
Subsystem: iron reduction and absorption

- NAD + 2 L-Glutamate <-> H+ + NADH + 2-Oxoglutarate + L-Glutamine in the cytosol. L-glutamate:NAD+ oxidoreductase (transaminating) (EC 1.4.1.14), encoded by EABAIN_06905 and EABAIN_06910.
Subsystem: L-glutamate biosynthesis IV

- H+ + 2-Oxoglutarate + L-Glutamine + NADPH -> 2 L-Glutamate + NADP in the cytosol. L-Glutamate:NADP+ oxidoreductase (transaminating) (EC 1.4.1.13, 2.6.1.53), encoded by EABAIN_06905 and EABAIN_06910.
Subsystem: L-glutamine degradation II

- ATP + Nicotinamide ribonucleotide <-> PPi + NAD in the cytosol. ATP:nicotinamide-nucleotide adenylyltransferase (EC 2.7.7.18), encoded by EABAIN_05880.
- ATP + Nicotinate ribonucleotide <-> PPi + Deamido-NAD in the cytosol. ATP:nicotinamide-nucleotide adenylyltransferase (EC 2.7.7.18), encoded by EABAIN_05880.
Subsystem: NAD biosynthesis III (from nicotinamide)

- ATP + Nicotinamide ribonucleotide <-> PPi + NAD in the cytosol. ATP:nicotinamide-nucleotide adenylyltransferase (EC 2.7.7.18), encoded by EABAIN_05880.
- ATP + Nicotinate ribonucleotide <-> PPi + Deamido-NAD in the cytosol. ATP:nicotinamide-nucleotide adenylyltransferase (EC 2.7.7.18), encoded by EABAIN_05880.
Subsystem: NAD salvage pathway IV (from nicotinamide riboside)

- H2O + CO2 + 2 ATP + NH3 -> Phosphate + 3 H+ + 2 ADP + Carbamoylphosphate in the cytosol. Carbon-dioxide:ammonia ligase (ADP-forming,carbamate-phosphorylating) (EC 6.3.4.16, 2.7.2.5), encoded by EABAIN_07310.
Subsystem: guadinomine B biosynthesis

- Riboflavin + ATP -> H+ + ADP + FMN in the cytosol. ATP:riboflavin 5'-phosphotransferase (EC 2.7.1.26), encoded by EABAIN_06015.
- ATP + FMN <-> PPi + FAD in the cytosol. ATP:FMN adenylyltransferase (EC 2.7.7.2), encoded by EABAIN_06015.
Subsystem: flavin biosynthesis IV (mammalian)

- H2O + ATP + L-Methionine -> PPi + Phosphate + H+ + S-Adenosyl-L-methionine in the cytosol. ATP:L-methionine S-adenosyltransferase (EC 2.5.1.6, 2.4.2.13), encoded by EABAIN_10630.
- H2O + ATP + Selenomethionine -> PPi + Phosphate + H+ + Se-Adenosylselenomethionine in the cytosol. ATP:L-selenomethione S-adenosyltransferase (EC 2.5.1.6, 2.4.2.13), encoded by EABAIN_10630.
Subsystem: ethylene biosynthesis I (plants)

- H2O + ATP + L-Methionine -> PPi + Phosphate + H+ + S-Adenosyl-L-methionine in the cytosol. ATP:L-methionine S-adenosyltransferase (EC 2.5.1.6, 2.4.2.13), encoded by EABAIN_10630.
- H2O + ATP + Selenomethionine -> PPi + Phosphate + H+ + Se-Adenosylselenomethionine in the cytosol. ATP:L-selenomethione S-adenosyltransferase (EC 2.5.1.6, 2.4.2.13), encoded by EABAIN_10630.
Subsystem: L-methionine degradation I (to L-homocysteine)

- H2O + ATP + L-Methionine -> PPi + Phosphate + H+ + S-Adenosyl-L-methionine in the cytosol. ATP:L-methionine S-adenosyltransferase (EC 2.5.1.6, 2.4.2.13), encoded by EABAIN_10630.
- H2O + ATP + Selenomethionine -> PPi + Phosphate + H+ + Se-Adenosylselenomethionine in the cytosol. ATP:L-selenomethione S-adenosyltransferase (EC 2.5.1.6, 2.4.2.13), encoded by EABAIN_10630.
Subsystem: 2'-deoxymugineic acid phytosiderophore biosynthesis

- H2O + ATP + L-Methionine -> PPi + Phosphate + H+ + S-Adenosyl-L-methionine in the cytosol. ATP:L-methionine S-adenosyltransferase (EC 2.5.1.6, 2.4.2.13), encoded by EABAIN_10630.
- H2O + ATP + Selenomethionine -> PPi + Phosphate + H+ + Se-Adenosylselenomethionine in the cytosol. ATP:L-selenomethione S-adenosyltransferase (EC 2.5.1.6, 2.4.2.13), encoded by EABAIN_10630.
Subsystem: S-adenosyl-L-methionine biosynthesis

- H2O + Adenosine 3-5-bisphosphate -> Phosphate + AMP in the cytosol. Adenosine 3',5'-bisphosphate 3'-phosphohydrolase (EC 3.1.3.7), encoded by EABAIN_04000.
- H2O + 3-phosphoadenylylsulfate -> Phosphate + APS in the cytosol. 3'-Phospho-5'-adenylyl sulfate 3'-phosphohydrolase (EC 3.1.3.7), encoded by EABAIN_04000.
Subsystem: SO4ASSIM-PWY2

- NAD + L-Malate -> CO2 + Pyruvate + NADH in the cytosol. (S)-malate:NAD+ oxidoreductase (decarboxylating) (EC 1.1.1.38), encoded by EABAIN_05255.
- H+ + Oxaloacetate -> CO2 + Pyruvate in the cytosol. oxaloacetate carboxy-lyase (pyruvate-forming) (EC 1.1.1.38), encoded by EABAIN_03340.
Subsystem: L-malate degradation II

- NAD + D-Malate -> CO2 + Pyruvate + NADH in the cytosol. (R)-Malate:NAD+ oxidoreductase (decarboxylating) (EC 1.1.1.83), encoded by EABAIN_06450.
Subsystem: D-malate degradation

- NAD + D-Malate -> CO2 + Pyruvate + NADH in the cytosol. (R)-Malate:NAD+ oxidoreductase (decarboxylating) (EC 1.1.1.83), encoded by EABAIN_06450.
- D-Malate <-> H2O + Maleate in the cytosol. (R)-Malate hydro-lyase (EC 4.2.1.31), encoded by EABAIN_06455 and EABAIN_06460.
Subsystem: gentisate degradation II

- H+ + Oxaloacetate -> CO2 + Pyruvate in the cytosol. oxaloacetate carboxy-lyase (pyruvate-forming) (EC 1.1.1.38), encoded by EABAIN_03340.
- (2R)-2-hydroxy-4-oxopentanedioate <-> Pyruvate + Glyoxalate in the cytosol. D-4-Hydroxy-2-oxoglutarate glyoxylate-lyase (EC 4.1.2.55, 4.1.2.14), encoded by EABAIN_03340 or EABAIN_08780.
Subsystem: methylgallate degradation

- H+ + Oxaloacetate -> CO2 + Pyruvate in the cytosol. oxaloacetate carboxy-lyase (pyruvate-forming) (EC 1.1.1.38), encoded by EABAIN_03340.
- (2R)-2-hydroxy-4-oxopentanedioate <-> Pyruvate + Glyoxalate in the cytosol. D-4-Hydroxy-2-oxoglutarate glyoxylate-lyase (EC 4.1.2.55, 4.1.2.14), encoded by EABAIN_03340 or EABAIN_08780.
Subsystem: protocatechuate degradation I (meta-cleavage pathway)

- H+ + Oxaloacetate -> CO2 + Pyruvate in the cytosol. oxaloacetate carboxy-lyase (pyruvate-forming) (EC 1.1.1.38), encoded by EABAIN_03340.
Subsystem: C4 photosynthetic carbon assimilation cycle, NADP-ME type

- L-Serine -> Pyruvate + NH3 in the cytosol. L-serine ammonia-lyase (EC 4.3.1.19, 4.2.1.16), encoded by EABAIN_04440 and EABAIN_04445.
- L-Threonine -> NH3 + 2-Oxobutyrate in the cytosol. L-threonine ammonia-lyase (2-oxobutanoate-forming) (EC 4.3.1.19, 4.2.1.16), encoded by EABAIN_06490.
Subsystem: hypoglycin biosynthesis

- NAD + CoA + Acetaldehyde <-> H+ + NADH + Acetyl-CoA in the cytosol. acetaldehyde:NAD+ oxidoreductase (CoA-acetylating) (EC 1.2.1.10), encoded by EABAIN_11850.
- NAD + CoA + Butanal <-> H+ + NADH + Butyryl-CoA in the cytosol. butanal:NAD+ oxidoreductase (CoA-acylating) (EC 1.2.1.10), encoded by EABAIN_11850.
Subsystem: 2-aminoethylphosphonate degradation I

- NAD + CoA + Acetaldehyde <-> H+ + NADH + Acetyl-CoA in the cytosol. acetaldehyde:NAD+ oxidoreductase (CoA-acetylating) (EC 1.2.1.10), encoded by EABAIN_11850.
- NAD + CoA + Butanal <-> H+ + NADH + Butyryl-CoA in the cytosol. butanal:NAD+ oxidoreductase (CoA-acylating) (EC 1.2.1.10), encoded by EABAIN_11850.
Subsystem: 2-hydroxypenta-2,4-dienoate degradation

- NAD + CoA + Acetaldehyde <-> H+ + NADH + Acetyl-CoA in the cytosol. acetaldehyde:NAD+ oxidoreductase (CoA-acetylating) (EC 1.2.1.10), encoded by EABAIN_11850.
- NAD + CoA + Butanal <-> H+ + NADH + Butyryl-CoA in the cytosol. butanal:NAD+ oxidoreductase (CoA-acylating) (EC 1.2.1.10), encoded by EABAIN_11850.
Subsystem: L-threonine degradation IV

- NAD + CoA + Acetaldehyde <-> H+ + NADH + Acetyl-CoA in the cytosol. acetaldehyde:NAD+ oxidoreductase (CoA-acetylating) (EC 1.2.1.10), encoded by EABAIN_11850.
- NAD + CoA + Butanal <-> H+ + NADH + Butyryl-CoA in the cytosol. butanal:NAD+ oxidoreductase (CoA-acylating) (EC 1.2.1.10), encoded by EABAIN_11850.
Subsystem: triethylamine degradation

- NAD + CoA + Acetaldehyde <-> H+ + NADH + Acetyl-CoA in the cytosol. acetaldehyde:NAD+ oxidoreductase (CoA-acetylating) (EC 1.2.1.10), encoded by EABAIN_11850.
- NAD + CoA + Butanal <-> H+ + NADH + Butyryl-CoA in the cytosol. butanal:NAD+ oxidoreductase (CoA-acylating) (EC 1.2.1.10), encoded by EABAIN_11850.
Subsystem: sulfoacetaldehyde degradation IV

- Phosphate + Acetyl-CoA <-> CoA + Acetylphosphate in the cytosol. acetyl-CoA:phosphate acetyltransferase (EC 2.3.1.8), encoded by EABAIN_08950.
- ATP + Acetate <-> ADP + Acetylphosphate in the cytosol. ATP:acetate phosphotransferase (EC 2.7.2.1), encoded by EABAIN_11190 or EABAIN_11195.
Subsystem: methanogenesis from acetate

- Phosphate + Acetyl-CoA <-> CoA + Acetylphosphate in the cytosol. acetyl-CoA:phosphate acetyltransferase (EC 2.3.1.8), encoded by EABAIN_08950.
- ATP + Acetate <-> ADP + Acetylphosphate in the cytosol. ATP:acetate phosphotransferase (EC 2.7.2.1), encoded by EABAIN_11190 or EABAIN_11195.
Subsystem: gallate degradation III (anaerobic)

- Phosphate + Acetyl-CoA <-> CoA + Acetylphosphate in the cytosol. acetyl-CoA:phosphate acetyltransferase (EC 2.3.1.8), encoded by EABAIN_08950.
- ATP + Acetate <-> ADP + Acetylphosphate in the cytosol. ATP:acetate phosphotransferase (EC 2.7.2.1), encoded by EABAIN_11190 or EABAIN_11195.
Subsystem: acetate and ATP formation from acetyl-CoA I

- Phosphate + Acetyl-CoA <-> CoA + Acetylphosphate in the cytosol. acetyl-CoA:phosphate acetyltransferase (EC 2.3.1.8), encoded by EABAIN_08950.
- Phosphate + Sulfoacetaldehyde -> Acetylphosphate + Sulfite in the cytosol. acetyl-phosphate:sulfite S-acetyltransferase (acyl-phosphate hydrolysing, 2-oxoethyl-forming) (EC 2.3.3.15, 4.4.1.12), encoded by EABAIN_06475 or EABAIN_11345.
Subsystem: sulfoacetaldehyde degradation I

- Phosphate + Acetyl-CoA <-> CoA + Acetylphosphate in the cytosol. acetyl-CoA:phosphate acetyltransferase (EC 2.3.1.8), encoded by EABAIN_08950.
- ATP + Acetate <-> ADP + Acetylphosphate in the cytosol. ATP:acetate phosphotransferase (EC 2.7.2.1), encoded by EABAIN_11190 or EABAIN_11195.
Subsystem: pyruvate fermentation to acetate II

- Phosphate + Acetyl-CoA <-> CoA + Acetylphosphate in the cytosol. acetyl-CoA:phosphate acetyltransferase (EC 2.3.1.8), encoded by EABAIN_08950.
- Phosphate + Sulfoacetaldehyde -> Acetylphosphate + Sulfite in the cytosol. acetyl-phosphate:sulfite S-acetyltransferase (acyl-phosphate hydrolysing, 2-oxoethyl-forming) (EC 2.3.3.15, 4.4.1.12), encoded by EABAIN_06475 or EABAIN_11345.
Subsystem: sulfolactate degradation II

- 2 Acetyl-CoA <-> CoA + Acetoacetyl-CoA in the cytosol. Acetyl-CoA:acetyl-CoA C-acetyltransferase (EC 2.3.1.16, 2.3.1.9), encoded by EABAIN_08110 or EABAIN_09725.
- Acetyl-CoA + Butyryl-CoA <-> CoA + 3-Oxohexanoyl-CoA in the cytosol. butanoyl-CoA:acetyl-CoA C-butanoyltransferase (EC 2.3.1.9, 2.3.1.16), encoded by EABAIN_08110 or EABAIN_09725.
Subsystem: acetoacetate degradation (to acetyl CoA)

- 2 Acetyl-CoA <-> CoA + Acetoacetyl-CoA in the cytosol. Acetyl-CoA:acetyl-CoA C-acetyltransferase (EC 2.3.1.16, 2.3.1.9), encoded by EABAIN_08110 or EABAIN_09725.
- Acetyl-CoA + Butyryl-CoA <-> CoA + 3-Oxohexanoyl-CoA in the cytosol. butanoyl-CoA:acetyl-CoA C-butanoyltransferase (EC 2.3.1.9, 2.3.1.16), encoded by EABAIN_08110 or EABAIN_09725.
Subsystem: ketolysis

- H2O + L-Glutamate + NADP <-> H+ + 2-Oxoglutarate + NADPH + NH3 in the cytosol. L-Glutamate:NADP+ oxidoreductase (deaminating) (EC 1.4.1.4), encoded by EABAIN_06905 and EABAIN_06910.
Subsystem: L-glutamate biosynthesis II

- H2O + L-Glutamate + NADP <-> H+ + 2-Oxoglutarate + NADPH + NH3 in the cytosol. L-Glutamate:NADP+ oxidoreductase (deaminating) (EC 1.4.1.4), encoded by EABAIN_06905 and EABAIN_06910.
Subsystem: L-glutamate biosynthesis III

- H2O + L-Glutamate + NADP <-> H+ + 2-Oxoglutarate + NADPH + NH3 in the cytosol. L-Glutamate:NADP+ oxidoreductase (deaminating) (EC 1.4.1.4), encoded by EABAIN_06905 and EABAIN_06910.
Subsystem: L-glutamate degradation X

- H2O + L-Glutamine -> L-Glutamate + NH3 in the cytosol. L-Glutamine amidohydrolase (EC 3.5.1.38, 3.5.1.2), encoded by EABAIN_06415 and EABAIN_07905.
- H2O + D-Glutamine -> NH3 + D-Glutamate in the cytosol. D-Glutamine amidohydrolase (EC 3.5.1.38, 3.5.1.2), encoded by EABAIN_06415 and EABAIN_07905.
Subsystem: L-glutamine degradation I

- H2O + L-Glutamine -> L-Glutamate + NH3 in the cytosol. L-Glutamine amidohydrolase (EC 3.5.1.38, 3.5.1.2), encoded by EABAIN_06415 and EABAIN_07905.
- H2O + D-Glutamine -> NH3 + D-Glutamate in the cytosol. D-Glutamine amidohydrolase (EC 3.5.1.38, 3.5.1.2), encoded by EABAIN_06415 and EABAIN_07905.
Subsystem: L-glutamate biosynthesis I

- 2-Oxoglutarate + L-Alanine <-> Pyruvate + L-Glutamate in the cytosol. L-Alanine:2-oxoglutarate aminotransferase (EC 2.6.1.2), encoded by EABAIN_00975.
- NAD + D-Lactate <-> H+ + Pyruvate + NADH in the cytosol. (R)-Lactate:NAD+ oxidoreductase (EC 1.1.1.28), no gene assigned.
Subsystem: L-alanine degradation II (to D-lactate)

- 2-Oxoglutarate + L-Alanine <-> Pyruvate + L-Glutamate in the cytosol. L-Alanine:2-oxoglutarate aminotransferase (EC 2.6.1.2), encoded by EABAIN_00975.
Subsystem: L-alanine degradation III

- 2-Oxoglutarate + L-Alanine <-> Pyruvate + L-Glutamate in the cytosol. L-Alanine:2-oxoglutarate aminotransferase (EC 2.6.1.2), encoded by EABAIN_00975.
Subsystem: L-alanine biosynthesis II

- 2-Oxoglutarate + L-Alanine <-> Pyruvate + L-Glutamate in the cytosol. L-Alanine:2-oxoglutarate aminotransferase (EC 2.6.1.2), encoded by EABAIN_00975.
- H+ + CO2 + Acetyl-CoA + 2 Reducedferredoxin <-> Pyruvate + CoA + 2 Oxidizedferredoxin in the cytosol. pyruvate ferredoxin oxidoreductase (EC 1.2.7.1), no gene assigned.
Subsystem: PWY-8189

- H2O + NADP + 2,5-Dioxopentanoate <-> 2 H+ + 2-Oxoglutarate + NADPH in the cytosol. 2,5-dioxopentanoate:NADP+ 5-oxidoreductase (EC 1.2.1.3, 1.1.1.70), encoded by EABAIN_11850.
Subsystem: trans-4-hydroxy-L-proline degradation II

- H2O + NADP + 2,5-Dioxopentanoate <-> 2 H+ + 2-Oxoglutarate + NADPH in the cytosol. 2,5-dioxopentanoate:NADP+ 5-oxidoreductase (EC 1.2.1.3, 1.1.1.70), encoded by EABAIN_11850.
- L-Arabinonate -> H2O + 2-Dehydro-3-deoxy-L-pentonate in the cytosol. L-Arabinonate hydro-lyase (EC 4.2.1.25), encoded by EABAIN_06470.
Subsystem: L-arabinose degradation III

- H2O + NADP + 2,5-Dioxopentanoate <-> 2 H+ + 2-Oxoglutarate + NADPH in the cytosol. 2,5-dioxopentanoate:NADP+ 5-oxidoreductase (EC 1.2.1.3, 1.1.1.70), encoded by EABAIN_11850.
Subsystem: D-arabinose degradation III

- H2O + NADP + 2,5-Dioxopentanoate <-> 2 H+ + 2-Oxoglutarate + NADPH in the cytosol. 2,5-dioxopentanoate:NADP+ 5-oxidoreductase (EC 1.2.1.3, 1.1.1.70), encoded by EABAIN_11850.
Subsystem: D-galacturonate degradation II

- H2O + NADP + 2,5-Dioxopentanoate <-> 2 H+ + 2-Oxoglutarate + NADPH in the cytosol. 2,5-dioxopentanoate:NADP+ 5-oxidoreductase (EC 1.2.1.3, 1.1.1.70), encoded by EABAIN_11850.
Subsystem: D-galactarate degradation II

- H2O + NADP + 2,5-Dioxopentanoate <-> 2 H+ + 2-Oxoglutarate + NADPH in the cytosol. 2,5-dioxopentanoate:NADP+ 5-oxidoreductase (EC 1.2.1.3, 1.1.1.70), encoded by EABAIN_11850.
Subsystem: D-glucarate degradation II

- H2O + NADP + 2,5-Dioxopentanoate <-> 2 H+ + 2-Oxoglutarate + NADPH in the cytosol. 2,5-dioxopentanoate:NADP+ 5-oxidoreductase (EC 1.2.1.3, 1.1.1.70), encoded by EABAIN_11850.
Subsystem: D-glucuronate degradation II

- H2O + NADP + 2,5-Dioxopentanoate <-> 2 H+ + 2-Oxoglutarate + NADPH in the cytosol. 2,5-dioxopentanoate:NADP+ 5-oxidoreductase (EC 1.2.1.3, 1.1.1.70), encoded by EABAIN_11850.
- D-Xylonate -> H2O + 2-Dehydro-3-deoxy-D-xylonate in the cytosol. D-Xylonate hydro-lyase (EC 4.2.1.82), encoded by EABAIN_06470.
Subsystem: D-xylose degradation III

- H2O + NADP + 2,5-Dioxopentanoate <-> 2 H+ + 2-Oxoglutarate + NADPH in the cytosol. 2,5-dioxopentanoate:NADP+ 5-oxidoreductase (EC 1.2.1.3, 1.1.1.70), encoded by EABAIN_11850.
Subsystem: L-lyxonate degradation

- H2O + NADP + 2,5-Dioxopentanoate <-> 2 H+ + 2-Oxoglutarate + NADPH in the cytosol. 2,5-dioxopentanoate:NADP+ 5-oxidoreductase (EC 1.2.1.3, 1.1.1.70), encoded by EABAIN_11850.
- D-Xylonate -> H2O + 2-Dehydro-3-deoxy-D-xylonate in the cytosol. D-Xylonate hydro-lyase (EC 4.2.1.82), encoded by EABAIN_06470.
Subsystem: D-xylose degradation V

- H+ + CoA + Homocitrate <-> H2O + 2-Oxoglutarate + Acetyl-CoA in the cytosol. acetyl-CoA:2-oxoglutarate C-acetyltransferase (thioester-hydrolysing, carboxymethyl forming) (EC 2.3.3.14, 4.1.3.21), no gene assigned.
Subsystem: FeMo cofactor biosynthesis

- 2 H+ + O2 + Oxalate -> 2 CO2 + H2O2 in the cytosol. oxalate:oxygen oxidoreductase (EC 1.2.3.4), encoded by EABAIN_09625.
Subsystem: oxalate degradation IV

- 2 H+ + 2 O2- -> O2 + H2O2 in the cytosol. Superoxide:superoxide oxidoreductase (EC 1.15.1.1), encoded by EABAIN_02245.
Subsystem: superoxide radicals degradation

- ATP + Acetate <-> ADP + Acetylphosphate in the cytosol. ATP:acetate phosphotransferase (EC 2.7.2.1), encoded by EABAIN_11190 or EABAIN_11195.
- H2O + 5-10-Methenyltetrahydrofolate <-> H+ + 10-Formyltetrahydrofolate in the cytosol. 5,10-Methenyltetrahydrofolate 5-hydrolase(decyclizing) (EC 3.5.4.9), encoded by EABAIN_04590.
Subsystem: purine nucleobases degradation I (anaerobic)

- ATP + Acetate <-> ADP + Acetylphosphate in the cytosol. ATP:acetate phosphotransferase (EC 2.7.2.1), encoded by EABAIN_11190 or EABAIN_11195.
Subsystem: glycine degradation (Stickland reaction)

- S-Adenosyl-L-methionine + Glycine <-> H+ + S-Adenosyl-homocysteine + Sarcosine in the cytosol. S-Adenosyl-L-methionine:glycine N-methyltransferase (EC 2.1.1.20), encoded by EABAIN_01355.
Subsystem: glycine betaine biosynthesis IV (from glycine)

- Glyoxalate + L-Alanine -> Pyruvate + Glycine in the cytosol. L-Alanine:glyoxylate aminotransferase (EC 2.6.1.44), encoded by EABAIN_02415 or EABAIN_04320.
Subsystem: glycine biosynthesis III

- L-Alanine <-> D-Alanine in the cytosol. alanine racemase (EC 5.1.1.10, 5.1.1.1), encoded by EABAIN_04520.
Subsystem: L-alanine degradation I

- L-Alanine <-> D-Alanine in the cytosol. alanine racemase (EC 5.1.1.10, 5.1.1.1), encoded by EABAIN_04520.
Subsystem: ansatrienin biosynthesis

- L-Alanine <-> D-Alanine in the cytosol. alanine racemase (EC 5.1.1.10, 5.1.1.1), encoded by EABAIN_04520.
Subsystem: PWY-8072

- UDP-N-acetylglucosamine <-> UDP-N-acetyl-D-galactosamine in the cytosol. UDP-N-acetyl-D-glucosamine 4-epimerase (EC 5.1.3.2), encoded by EABAIN_01245 or EABAIN_11010.
Subsystem: UDP-N-acetyl-D-galactosamine biosynthesis I

- UDP-N-acetylglucosamine <-> UDP-N-acetyl-D-galactosamine in the cytosol. UDP-N-acetyl-D-glucosamine 4-epimerase (EC 5.1.3.2), encoded by EABAIN_01245 or EABAIN_11010.
Subsystem: teichuronic acid biosynthesis (B. subtilis 168)

- L-Lysine <-> D-Lysine in the cytosol. lysine racemase (EC 5.1.1.10, 5.1.1.5), encoded by EABAIN_04520.
- 2-Oxoglutarate + L-2-Aminoadipate <-> L-Glutamate + 2-Oxoadipate in the cytosol. L-2-Aminoadipate:2-oxoglutarate aminotransferase (EC 2.6.1.39), encoded by EABAIN_00200 or EABAIN_10010.
Subsystem: L-lysine degradation V

- ATP + L-Aspartate <-> ADP + 4-Phospho-L-aspartate in the cytosol. ATP:L-aspartate 4-phosphotransferase (EC 2.7.2.4), encoded by EABAIN_04025.
- Phosphate + NADP + L-Aspartate4-semialdehyde <-> H+ + NADPH + 4-Phospho-L-aspartate in the cytosol. L-Aspartate-4-semialdehyde:NADP+ oxidoreductase (phosphorylating) (EC 1.2.1.11), encoded by EABAIN_08735.
Subsystem: 3-dehydroquinate biosynthesis II (archaea)

- ATP + L-Aspartate <-> ADP + 4-Phospho-L-aspartate in the cytosol. ATP:L-aspartate 4-phosphotransferase (EC 2.7.2.4), encoded by EABAIN_04025.
- Phosphate + NADP + L-Aspartate4-semialdehyde <-> H+ + NADPH + 4-Phospho-L-aspartate in the cytosol. L-Aspartate-4-semialdehyde:NADP+ oxidoreductase (phosphorylating) (EC 1.2.1.11), encoded by EABAIN_08735.
Subsystem: spermidine biosynthesis II

- ATP + L-Aspartate <-> ADP + 4-Phospho-L-aspartate in the cytosol. ATP:L-aspartate 4-phosphotransferase (EC 2.7.2.4), encoded by EABAIN_04025.
- Phosphate + NADP + L-Aspartate4-semialdehyde <-> H+ + NADPH + 4-Phospho-L-aspartate in the cytosol. L-Aspartate-4-semialdehyde:NADP+ oxidoreductase (phosphorylating) (EC 1.2.1.11), encoded by EABAIN_08735.
Subsystem: grixazone biosynthesis

- ATP + L-Aspartate <-> ADP + 4-Phospho-L-aspartate in the cytosol. ATP:L-aspartate 4-phosphotransferase (EC 2.7.2.4), encoded by EABAIN_04025.
- Phosphate + NADP + L-Aspartate4-semialdehyde <-> H+ + NADPH + 4-Phospho-L-aspartate in the cytosol. L-Aspartate-4-semialdehyde:NADP+ oxidoreductase (phosphorylating) (EC 1.2.1.11), encoded by EABAIN_08735.
Subsystem: L-methionine biosynthesis IV

- ATP + L-Aspartate <-> ADP + 4-Phospho-L-aspartate in the cytosol. ATP:L-aspartate 4-phosphotransferase (EC 2.7.2.4), encoded by EABAIN_04025.
- Phosphate + NADP + L-Aspartate4-semialdehyde <-> H+ + NADPH + 4-Phospho-L-aspartate in the cytosol. L-Aspartate-4-semialdehyde:NADP+ oxidoreductase (phosphorylating) (EC 1.2.1.11), encoded by EABAIN_08735.
Subsystem: cremeomycin biosynthesis

- ATP + L-Aspartate <-> ADP + 4-Phospho-L-aspartate in the cytosol. ATP:L-aspartate 4-phosphotransferase (EC 2.7.2.4), encoded by EABAIN_04025.
- Phosphate + NADP + L-Aspartate4-semialdehyde <-> H+ + NADPH + 4-Phospho-L-aspartate in the cytosol. L-Aspartate-4-semialdehyde:NADP+ oxidoreductase (phosphorylating) (EC 1.2.1.11), encoded by EABAIN_08735.
Subsystem: PWY-6559-2

- ATP + NH3 + L-Aspartate -> PPi + 2 H+ + AMP + L-Asparagine in the cytosol. L-Aspartate:ammonia ligase (AMP-forming) (EC 6.3.1.1), encoded by EABAIN_01985 or EABAIN_12225.
- H2O + ATP + L-Glutamine + L-Aspartate -> PPi + 2 H+ + L-Glutamate + AMP + L-Asparagine in the cytosol. L-aspartate:L-glutamine amido-ligase (AMP-forming) (EC 6.3.5.4), encoded by EABAIN_12225.
Subsystem: L-asparagine biosynthesis I

- ATP + NH3 + L-Aspartate -> PPi + 2 H+ + AMP + L-Asparagine in the cytosol. L-Aspartate:ammonia ligase (AMP-forming) (EC 6.3.1.1), encoded by EABAIN_01985 or EABAIN_12225.
Subsystem: L-asparagine biosynthesis II

- H2O + L-Asparagine -> NH3 + L-Aspartate in the cytosol. L-Asparagine amidohydrolase (EC 3.5.1.38, 3.5.1.1), encoded by EABAIN_04005.
Subsystem: L-asparagine degradation I

- H2O + L-Asparagine -> NH3 + L-Aspartate in the cytosol. L-Asparagine amidohydrolase (EC 3.5.1.38, 3.5.1.1), encoded by EABAIN_04005.
Subsystem: PWY-8402

- H+ + L-Aspartate -> CO2 + beta-Alanine in the cytosol. L-aspartate 1-carboxy-lyase (beta-alanine-forming) (EC 4.1.1.15), encoded by EABAIN_06930.
Subsystem: beta-alanine biosynthesis III

- Riboflavin + ATP -> H+ + ADP + FMN in the cytosol. ATP:riboflavin 5'-phosphotransferase (EC 2.7.1.26), encoded by EABAIN_06015.
Subsystem: 5,6-dimethylbenzimidazole biosynthesis I (aerobic)

- Riboflavin + ATP -> H+ + ADP + FMN in the cytosol. ATP:riboflavin 5'-phosphotransferase (EC 2.7.1.26), encoded by EABAIN_06015.
Subsystem: roseoflavin biosynthesis

- H2O + L-Arginine -> Citrulline + NH3 in the cytosol. L-Arginine iminohydrolase (EC 3.5.3.6), encoded by EABAIN_11305.
- Carbamoylphosphate + Ornithine -> Phosphate + H+ + Citrulline in the cytosol. Carbamoyl-phosphate:L-ornithine carbamoyltransferase (EC 2.1.3.3), encoded by EABAIN_04330 or EABAIN_09205 or EABAIN_11300.
Subsystem: L-ornithine degradation II (Stickland reaction)

- H2O + L-Arginine -> Citrulline + NH3 in the cytosol. L-Arginine iminohydrolase (EC 3.5.3.6), encoded by EABAIN_11305.
Subsystem: PWY4

- Acetyl-CoA + L-Serine -> CoA + O-Acetyl-L-serine in the cytosol. acetyl-CoA:L-serine O-acetyltransferase (EC 2.3.1.30), encoded by EABAIN_10380.
Subsystem: D-cycloserine biosynthesis

- Acetyl-CoA + L-Serine -> CoA + O-Acetyl-L-serine in the cytosol. acetyl-CoA:L-serine O-acetyltransferase (EC 2.3.1.30), encoded by EABAIN_10380.
- Oxalyl-CoA + L-2,3-Diaminopropionate -> H+ + CoA + N3-Oxalyl-L-2,3-diaminopropanoate in the cytosol. Oxalyl-CoA:L-2,3-diaminopropanoate N3-oxalyltransferase (EC 2.3.1.58), encoded by EABAIN_02550 or EABAIN_04235.
Subsystem: N-3-oxalyl-L-2,3-diaminopropanoate biosynthesis

- ATP + Thiamin -> H+ + TPP + AMP in the cytosol. ATP:thiamine diphosphotransferase (EC 2.7.6.2), no gene assigned.
- TPP + ATP -> ADP + Thiamin triphosphate in the cytosol. ATP:thiamine-diphosphate phosphotransferase (EC 2.7.6.2), no gene assigned.
Subsystem: thiamine salvage III

- TPP + ATP -> ADP + Thiamin triphosphate in the cytosol. ATP:thiamine-diphosphate phosphotransferase (EC 2.7.6.2), no gene assigned.
Subsystem: thiamine triphosphate metabolism

- 2-Oxoglutarate + L-Tryptophan <-> L-Glutamate + Indolepyruvate in the cytosol. L-Tryptophan:2-oxoglutarate aminotransferase (EC 2.6.1.1, 2.6.1.57, 2.6.1.27), encoded by EABAIN_00200 or EABAIN_00975 or EABAIN_10010.
- 2-Oxoglutarate + 5-Hydroxy-L-tryptophan <-> L-Glutamate + 5-Hydroxyindolepyruvate in the cytosol. 5-Hydroxy-L-tryptophan:2-oxoglutarate aminotransferase (EC 2.6.1.1, 2.6.1.57, 2.6.1.27), encoded by EABAIN_00200 or EABAIN_00975 or EABAIN_10010.
Subsystem: (S)-reticuline biosynthesis I